Starch and sucrose metabolism in Staphylococcus aureus M1321
Subsystem of AGORA2 Staphylococcus aureus M1321, a genome-scale metabolic model of Staphylococcus aureus M1321, version 2.01. It holds 5 reactions and 3 genes.

- H2O + Sucrose 6-phosphate => D-Fructose + D-Glucose 6-phosphate in the cytosol. beta-fructofuranosidase (EC 3.2.1.26), no gene assigned. MetaNetX MNXR82862.
- H2O + Maltose => 2 D-glucose in the cytosol. Alpha-Glucosidase (EC 3.2.1.20), encoded by U7S_RS15480. KEGG R00028; MetaNetX MNXR101350.
- H2O + Maltose 6-phosphate => D-Glucose 6-phosphate + D-glucose in the cytosol. maltose-6-phosphate hydrolase (EC 3.2.1.122), no gene assigned. MetaNetX MNXR93691.
- Acetyl-CoA + Maltose <=> Acetyl-maltose + CoA in the cytosol. maltose O-acetyltransferase (EC 2.3.1.79), encoded by U7S_RS06790. MetaNetX MNXR3392.
- H2O + alpha,alpha-Trehalose 6-phosphate => D-Glucose 6-phosphate + D-glucose in the cytosol. trehalose-6-phosphate hydrolase (EC 3.2.1.93), encoded by U7S_RS09755. MetaNetX MNXR93690.

Genes: U7S_RS15480, U7S_RS06790, U7S_RS09755